De Novo Triacylglycerol Biosynthesis TG(i-15:0/20:4(5Z,8Z,11Z,14Z)/20:4(8Z,11Z,14Z,17Z)) (SMP0085719, PW086738)

Organism: Caenorhabditis elegans
Category: Metabolite Pathway / Metabolic

Summary:
A triglyceride (TG, triacylglycerol, TAG, or triacylglyceride) is an ester derived from glycerol and three fatty acids. Triglycerides are the main constituents of body fat in humans and other animals, as well as vegetable fat (Wikipedia). De novo biosynthesis of triglycerides is also known as the phosphatidic acid pathway. All membrane-localized enzymes are coloured dark green in the image. First, dihydroxyacetone phosphate (or glycerone phosphate) from glycolysis is used by the cytoplasmic enzyme glycerol-3-phosphate dehydrogenase [NAD(+)] to synthesize sn-glycerol 3-phosphate. Second, the mitochondrial outer membrane enzyme glycerol-3-phosphate acyltransferase esterifies an acyl-group to the sn-1 position of sn-glycerol 3-phosphate to form 1-acyl-sn-glycerol 3-phosphate (lysophosphatidic acid or LPA). The next three steps are localized to the endoplasmic reticulum membrane. The enzyme 1-acyl-sn-glycerol-3-phosphate acyltransferase converts LPA into phosphatidic acid (1,2-diacyl-sn-glycerol 3-phosphate) by esterifying an acyl-group to the sn-2 position of the glycerol backbone. Next, phosphatidate phosphatase catalyzes the conversion of phosphatidic acid into diacylglycerol. Last, the enzyme diacylglycerol O-acyltransferase synthesizes triacylglycerol from diacylglycerol and a fatty acyl-CoA.

Reactions:
1. NADH + Dihydroxyacetone phosphate + Hydrogen Ion => NAD + Glycerol 3-phosphate; catalysed by Glycerol-3-phosphate dehydrogenase [NAD(+)], cytoplasmic (gpdh-2)
2. Isopentadecanoyl-CoA + Glycerol 3-phosphate => Coenzyme A + LPA(i-15:0/0:0); catalysed by Probable glycerol-3-phosphate acyltransferase, mitochondrial (acl-6)
3. Transport: LPA(i-15:0/0:0) [Mitochondrial Outer Membrane] => LPA(i-15:0/0:0) [Endoplasmic Reticulum Membrane]
4. LPA(i-15:0/0:0) + Arachidonyl-CoA => Coenzyme A + PA(i-15:0/20:4(5Z,8Z,11Z,14Z)); catalysed by Putative 1-acyl-sn-glycerol-3-phosphate acyltransferase acl-1 (acl-1)
5. Water + PA(i-15:0/20:4(5Z,8Z,11Z,14Z)) => Phosphate + DG(i-15:0/20:4(5Z,8Z,11Z,14Z)/0:0); catalysed by LiPIN (Mammalian lipodystrophy associated) homolog (lpin-1)
6. Eicosatetraenoyl-CoA + DG(i-15:0/20:4(5Z,8Z,11Z,14Z)/0:0) => Coenzyme A + TG(i-15:0/20:4(5Z,8Z,11Z,14Z)/20:4(8Z,11Z,14Z,17Z)); catalysed by O-acyltransferase (mboa-2)

Linked pathways:
Glycolysis via Dihydroxyacetone phosphate

Proteins:
Probable glycerol-3-phosphate dehydrogenase 2 (gpdh-2, P34517); O-acyltransferase (mboa-2, Q9NCE1); LiPIN (Mammalian lipodystrophy associated) homolog (lpin-1, Q9XXT5); Putative 1-acyl-sn-glycerol-3-phosphate acyltransferase acl-1 (acl-1, Q93841); Probable glycerol-3-phosphate acyltransferase, mitochondrial (acl-6, Q22949)

Metabolites:
Arachidonyl-CoA; Coenzyme A; DG(i-15:0/20:4(5Z,8Z,11Z,14Z)/0:0); Dihydroxyacetone phosphate; Eicosatetraenoyl-CoA; Glycerol 3-phosphate; Hydrogen Ion; Isopentadecanoyl-CoA; LPA(i-15:0/0:0); NAD; NADH; PA(i-15:0/20:4(5Z,8Z,11Z,14Z)); Phosphate; TG(i-15:0/20:4(5Z,8Z,11Z,14Z)/20:4(8Z,11Z,14Z,17Z)); Water

References:
PMID 8944226, PMID 28978773, PMID 26121959, PMID 7906398, PMID 9851916, PMID 11171173